One subsystem of AGORA2 Staphylococcus aureus CA 347, a genome-scale metabolic model of Staphylococcus aureus CA 347, version 2.01: 187 reactions and 155 genes (part 2 of 2).

88. Glycyl-L-phenylalanine transport via ABC system
   ATP [cytosol] + Glycylphenylalanine [extracellular space] + Water [cytosol] => ADP [cytosol] + Glycylphenylalanine [cytosol] + proton [cytosol] + hydrogenphosphate [cytosol]
   Genes: (CA347_RS04675 or CA347_RS04655) or (CA347_RS04685 or CA347_RS04645) or (CA347_RS04650 or CA347_RS04670) or CA347_RS13215 or (CA347_RS04665 or CA347_RS01230 or CA347_RS04660)

89. Glycyl-L-proline transport via ABC system
   ATP [cytosol] + Glycylproline [extracellular space] + Water [cytosol] => ADP [cytosol] + Glycylproline [cytosol] + proton [cytosol] + hydrogenphosphate [cytosol]
   Genes: (CA347_RS04655 or CA347_RS04675) or (CA347_RS04685 or CA347_RS04645) or (CA347_RS04650 or CA347_RS04670) or CA347_RS13215 or (CA347_RS04665 or CA347_RS01230 or CA347_RS04660)

90. Glycyl-L-tyrosine transport via ABC system
   ATP [cytosol] + Glycyl-L-tyrosine [extracellular space] + Water [cytosol] => ADP [cytosol] + Glycyl-L-tyrosine [cytosol] + proton [cytosol] + hydrogenphosphate [cytosol]
   Genes: (CA347_RS04655 or CA347_RS04675) or (CA347_RS04685 or CA347_RS04645) or (CA347_RS04650 or CA347_RS04670) or CA347_RS13215 or (CA347_RS04665 or CA347_RS04660 or CA347_RS01230)

91. Glycine Reversible Transport via Proton Symport
   Glycine [extracellular space] + proton [extracellular space] <=> Glycine [cytosol] + proton [cytosol]
   Genes: 1323661.3.1659_7.peg or 1323661.3.2431_7.peg

92. H2O Transport via Diffusion
   Water [extracellular space] <=> Water [cytosol]

93. h2s transport (diffusion)
   Hydrogen sulfide [extracellular space] <=> Hydrogen sulfide [cytosol]

94. Heme transport via ABC system, EC 3.6.3.41
   ATP [cytosol] + Water [cytosol] + Protoheme [extracellular space] => ADP [cytosol] + proton [cytosol] + Protoheme [cytosol] + hydrogenphosphate [cytosol]
   Genes: CA347_RS11670 and CA347_RS11665 and (CA347_RS00625 or CA347_RS11675 or CA347_RS04900)

95. Mercury (Hg+2) ABC transporter
   ATP [cytosol] + Water [cytosol] + Hg2+ [cytosol] => ADP [cytosol] + proton [cytosol] + Hg2+ [extracellular space] + hydrogenphosphate [cytosol]
   Genes: CA347_RS13665

96. Transport of L-Histidine by Y+ Transporter
   L-histidine [cytosol] <=> L-histidine [extracellular space]
   Genes: 1323661.3.2308_16.peg

97. Hydroxymethylpyrimidine transport via ABC
   4-Amino-5-hydroxymethyl-2-methylpyrimidine [extracellular space] + ATP [cytosol] + Water [cytosol] => 4-Amino-5-hydroxymethyl-2-methylpyrimidine [cytosol] + ADP [cytosol] + proton [cytosol] + hydrogenphosphate [cytosol]
   Genes: 1323661.3.964_28.peg or 1323661.3.965_29.peg

98. L-isoleucine reversible transport via proton symport
   proton [extracellular space] + L-isoleucine [extracellular space] <=> proton [cytosol] + L-isoleucine [cytosol]
   Genes: CA347_RS06910 or CA347_RS01615 or CA347_RS00985

99. Transport of L-Isoleucine  via Sodium Symport
   L-isoleucine [extracellular space] + Sodium [extracellular space] => L-isoleucine [cytosol] + Sodium [cytosol]
   Genes: 1323661.3.315_27.peg

100. Inosine Transport in via Proton Symport, Reversible
   proton [extracellular space] + Inosine [extracellular space] <=> proton [cytosol] + Inosine [cytosol]
   Genes: CA347_RS02715

101. Lactose transport via PEP:Pyr PTS, EC 2.8.3.1
   Lactose [extracellular space] + Phosphoenolpyruvate [cytosol] => Lactose 6-phosphate [cytosol] + Pyruvate [cytosol]
   Genes: CA347_RS11760 or CA347_RS11765 or CA347_RS11760

102. L-leucine reversible transport via proton symport
   proton [extracellular space] + L-leucine [extracellular space] <=> proton [cytosol] + L-leucine [cytosol]
   Genes: CA347_RS06910 or CA347_RS01615 or CA347_RS00985

103. Transport of L-Leucine via Sodium Symport
   L-leucine [extracellular space] + Sodium [extracellular space] => L-leucine [cytosol] + Sodium [cytosol]
   Genes: 1323661.3.315_27.peg

104. L-lysine transport out via proton antiport (cytoplasm to extracellular)
   proton [extracellular space] + L-lysine [cytosol] => proton [cytosol] + L-lysine [extracellular space]
   Genes: CA347_RS04190

105. L-Lactate Reversible Transport via Proton Symport
   proton [extracellular space] + L-lactate [extracellular space] <=> proton [cytosol] + L-lactate [cytosol]
   Genes: CA347_RS00600 or CA347_RS12670

106. na1[c]/malate symporter
   L-malate [extracellular space] + Sodium [extracellular space] <=> L-malate [cytosol] + Sodium [cytosol]
   Genes: CA347_RS14375

107. L-malate reversible transport via proton symport
   proton [extracellular space] + L-malate [extracellular space] <=> proton [cytosol] + L-malate [cytosol]
   Genes: CA347_RS14375

108. maltohexaose transport via ABC system
   ATP [cytosol] + Water [cytosol] + Maltohexaose [extracellular space] => ADP [cytosol] + proton [cytosol] + Maltohexaose [cytosol] + hydrogenphosphate [cytosol]
   Genes: CA347_RS01090 or CA347_RS01095 or CA347_RS01080 or CA347_RS01085

109. Maltotriose transport via ABC system, EC 3.6.3
   ATP [cytosol] + Water [cytosol] + maltotriose [extracellular space] => ADP [cytosol] + proton [cytosol] + maltotriose [cytosol] + hydrogenphosphate [cytosol]
   Genes: CA347_RS01085 and CA347_RS01090 and CA347_RS01095 and CA347_RS01080

110. maltose transport via ABC system, EC 3.6.3.19
   ATP [cytosol] + Water [cytosol] + Maltose [extracellular space] => ADP [cytosol] + proton [cytosol] + Maltose [cytosol] + hydrogenphosphate [cytosol]
   Genes: CA347_RS01080 or CA347_RS01080 or (CA347_RS01085 and CA347_RS01090 and CA347_RS01095)

111. maltose transport via PEP:Pyr PTS
   Maltose [extracellular space] + Phosphoenolpyruvate [cytosol] => Maltose 6-phosphate [cytosol] + Pyruvate [cytosol]
   Genes: CA347_RS01265 and unknown gene and CA347_RS05140 and CA347_RS01265

112. Mannose-6-phosphate transport via phosphate antiport
   D-Mannose 6-phosphate [extracellular space] + 2 hydrogenphosphate [cytosol] => D-Mannose 6-phosphate [cytosol] + 2 hydrogenphosphate [extracellular space]
   Genes: CA347_RS01120

113. mannose transport via ABC transporter
   ATP [cytosol] + Water [cytosol] + D-Mannose [extracellular space] => ADP [cytosol] + proton [cytosol] + D-Mannose [cytosol] + hydrogenphosphate [cytosol]

114. D-mannose transport via PEP:Pyr PTS
   D-Mannose [extracellular space] + Phosphoenolpyruvate [cytosol] => D-Mannose 6-phosphate [cytosol] + Pyruvate [cytosol]
   Genes: CA347_RS14135 and unknown gene and CA347_RS05140 and CA347_RS14135 and CA347_RS14135

115. L-methionyl-L-alanine transport via ABC system
   ATP [cytosol] + Water [cytosol] + L-methionyl-L-alanine [extracellular space] => ADP [cytosol] + proton [cytosol] + L-methionyl-L-alanine [cytosol] + hydrogenphosphate [cytosol]
   Genes: (CA347_RS04675 or CA347_RS04655) or (CA347_RS04685 or CA347_RS04645) or (CA347_RS04650 or CA347_RS04670) or CA347_RS13215 or (CA347_RS04660 or CA347_RS01230 or CA347_RS04665)

116. D-methionine transport via ABC system
   ATP [cytosol] + Water [cytosol] + D-Methionine [extracellular space] => ADP [cytosol] + proton [cytosol] + D-Methionine [cytosol] + hydrogenphosphate [cytosol]
   Genes: unknown gene and (CA347_RS02325 or CA347_RS04260) and (CA347_RS02320 or CA347_RS04255)

117. L-methionine S-oxide transport via ABC system
   ATP [cytosol] + Water [cytosol] + L-Methionine Sulfoxide [extracellular space] => ADP [cytosol] + proton [cytosol] + L-Methionine Sulfoxide [cytosol] + hydrogenphosphate [cytosol]
   Genes: (CA347_RS04260 or CA347_RS02325) and (CA347_RS02320 or CA347_RS04255) and unknown gene

118. L-methionine R-oxide transport via ABC system
   ATP [cytosol] + Water [cytosol] + L-methionine-R-sulfoxide [extracellular space] => ADP [cytosol] + proton [cytosol] + L-methionine-R-sulfoxide [cytosol] + hydrogenphosphate [cytosol]
   Genes: (CA347_RS04255 or CA347_RS02320) and (CA347_RS04260 or CA347_RS02325) and unknown gene

119. L-methionine transport via ABC system
   ATP [cytosol] + Water [cytosol] + L-methionine [extracellular space] => ADP [cytosol] + proton [cytosol] + L-methionine [cytosol] + hydrogenphosphate [cytosol]
   Genes: 1323661.3.451_23.peg or 1323661.3.453_25.peg or 1323661.3.805_23.peg or 1323661.3.806_24.peg or 1323661.3.807_25.peg

120. L-methionine reversible transport via proton symport
   proton [extracellular space] + L-methionine [extracellular space] <=> proton [cytosol] + L-methionine [cytosol]
   Genes: 1323661.3.2318.peg

121. Menaquinone Secretion/ Uptake (Menaquinone 8)
   Menaquinone 8 [cytosol] <=> Menaquinone 8 [extracellular space]

122. mannitol transport via PEP:Pyr PTS
   D-Mannitol [extracellular space] + Phosphoenolpyruvate [cytosol] => D-Mannitol 1-phosphate [cytosol] + Pyruvate [cytosol]
   Genes: CA347_RS11525 and CA347_RS05140 and unknown gene and CA347_RS11535 and CA347_RS11525

123. manganese transport via ABC system, EC 3.6.3.35
   ATP [cytosol] + Water [cytosol] + Mn2+ [extracellular space] => ADP [cytosol] + proton [cytosol] + Mn2+ [cytosol] + hydrogenphosphate [cytosol]
   Genes: CA347_RS03280 and CA347_RS03285 and CA347_RS03275 and unknown gene

124. manganese transport in via proton symport
   proton [extracellular space] + Mn2+ [extracellular space] => proton [cytosol] + Mn2+ [cytosol]
   Genes: CA347_RS05250

125. Menaquinone 7 secretion
   Menaquinone 7 [cytosol] => Menaquinone 7 [extracellular space]

126. Nicotinic acid transport by proton symport reversible
   proton [cytosol] + Nicotinate [cytosol] <=> proton [extracellular space] + Nicotinate [extracellular space]

127. sodium transport out via proton antiport
   proton [extracellular space] + Sodium [cytosol] => proton [cytosol] + Sodium [extracellular space]
   Genes: (CA347_RS04755 or CA347_RS13055 or CA347_RS03270) or ((CA347_RS13055 or CA347_RS03270 or CA347_RS04755) and CA347_RS12310)

128. Nicotinamide transport by proton symport reversible
   proton [cytosol] + Nicotinamide [cytosol] <=> proton [extracellular space] + Nicotinamide [extracellular space]

129. Transport of Ammonium ion, EC 3.2.1.18
   Ammonium [extracellular space] <=> Ammonium [cytosol]

130. nickel transport via ABC system, EC 3.6.3.24
   ATP [cytosol] + Water [cytosol] + nickel [extracellular space] => ADP [cytosol] + proton [cytosol] + nickel [cytosol] + hydrogenphosphate [cytosol]
   Genes: CA347_RS14390

131. nitrate transport in via proton symport
   proton [extracellular space] + Nitrate [extracellular space] => proton [cytosol] + Nitrate [cytosol]
   Genes: CA347_RS12780

132. nitrate transport in via nitrite antiport
   Nitrite [cytosol] + Nitrate [extracellular space] => Nitrite [extracellular space] + Nitrate [cytosol]
   Genes: 1323661.3.2382_15.peg

133. O2 transport in via diffusion
   O2 [extracellular space] => O2 [cytosol]

134. Octadecanoate transport via proton symport
   proton [extracellular space] + octadecanoate (n-C18:0) [extracellular space] => proton [cytosol] + octadecanoate (n-C18:0) [cytosol]

135. Lead (Pb+2) ABC transporter
   ATP [cytosol] + Water [cytosol] + Lead [cytosol] => ADP [cytosol] + proton [cytosol] + Lead [extracellular space] + hydrogenphosphate [cytosol]
   Genes: CA347_RS13665

136. pimelate transport via diffusion, reversible
   Pimelate [extracellular space] <=> Pimelate [cytosol]

137. phosphate transport via ABC system, EC 3.6.3.27
   ATP [cytosol] + Water [cytosol] + hydrogenphosphate [extracellular space] => ADP [cytosol] + proton [cytosol] + 2 hydrogenphosphate [cytosol]
   Genes: CA347_RS06815 and CA347_RS06800 and CA347_RS06805 and CA347_RS06810

138. PIt6b irreversible
   proton [extracellular space] + hydrogenphosphate [extracellular space] => proton [cytosol] + hydrogenphosphate [cytosol]
   Genes: CA347_RS03445

139. PIt7ir
   3 Sodium [extracellular space] + hydrogenphosphate [extracellular space] => 3 Sodium [cytosol] + hydrogenphosphate [cytosol]
   Genes: CA347_RS00575

140. Pantothenate sodium symporter
   Sodium [extracellular space] + (R)-Pantothenate [extracellular space] => Sodium [cytosol] + (R)-Pantothenate [cytosol]
   Genes: 1323661.3.1920_1.peg

141. Diphosphate export via proton symport
   proton [cytosol] + Diphosphate [cytosol] => proton [extracellular space] + Diphosphate [extracellular space]
   Genes: CA347_RS03445

142. Transport of Proline via Pat4
   L-proline [extracellular space] <=> L-proline [cytosol]
   Genes: CA347_RS02980

143. L proline transport in via proton symport
   proton [extracellular space] + L-proline [extracellular space] => proton [cytosol] + L-proline [cytosol]
   Genes: CA347_RS02980

144. Na+/Proline-L Symporter
   Sodium [extracellular space] + L-proline [extracellular space] => Sodium [cytosol] + L-proline [cytosol]
   Genes: CA347_RS10275

145. Putrescine-ABC transport, EC 3.6.3.31
   ATP [cytosol] + Water [cytosol] + Putrescine [extracellular space] => ADP [cytosol] + proton [cytosol] + hydrogenphosphate [cytosol] + Putrescine [cytosol]
   Genes: unknown genes and CA347_RS05220 and unknown gene and CA347_RS05225 and CA347_RS05230 and CA347_RS05235

146. riboflavin transport in via proton symport reversible
   proton [extracellular space] + Riboflavin [extracellular space] <=> proton [cytosol] + Riboflavin [cytosol]
   Genes: CA347_RS07330

147. Riboflavin Transport (ATP Dependent)
   ATP [cytosol] + Water [cytosol] + Riboflavin [extracellular space] => ADP [cytosol] + proton [cytosol] + hydrogenphosphate [cytosol] + Riboflavin [cytosol]
   Genes: 1323661.3.1390.peg

148. salicin transport via PEP:Pyr PTS
   Phosphoenolpyruvate [cytosol] + Salicin [extracellular space] => Pyruvate [cytosol] + Salicin 6-phosphate [cytosol]
   Genes: CA347_RS05140 and unknown genes

149. D sorbitol transport via PEPPyr PTS
   Phosphoenolpyruvate [cytosol] + D-glucitol [extracellular space] => Pyruvate [cytosol] + D-Sorbitol 6-phosphate [cytosol]
   Genes: unknown genes and CA347_RS05140 and unknown genes

150. L-serine reversible transport via proton symport
   proton [extracellular space] + L-serine [extracellular space] <=> proton [cytosol] + L-serine [cytosol]
   Genes: CA347_RS08730 or CA347_RS13050

151. Siroheme transport via ABC system
   ATP [cytosol] + Water [cytosol] + Siroheme [extracellular space] => ADP [cytosol] + proton [cytosol] + hydrogenphosphate [cytosol] + Siroheme [cytosol]

152. sulfate transport in via proton symport
   proton [extracellular space] + sulfate [extracellular space] <=> proton [cytosol] + sulfate [cytosol]

153. spermidine transport via ABC system, EC 3.6.3.31
   ATP [cytosol] + Water [cytosol] + Spermidine [extracellular space] => ADP [cytosol] + proton [cytosol] + hydrogenphosphate [cytosol] + Spermidine [cytosol]
   Genes: unknown genes and CA347_RS05230 and CA347_RS05235 and CA347_RS05220 and unknown gene and CA347_RS05225

154. succinate transport via proton symport
   proton [extracellular space] + Succinate [extracellular space] <=> proton [cytosol] + Succinate [cytosol]

155. sucrose transport via PEP:Pyr PTS, EC 2.7.1.69
   Phosphoenolpyruvate [cytosol] + Sucrose [extracellular space] => Pyruvate [cytosol] + Sucrose 6-phosphate [cytosol]
   Genes: unknown gene and CA347_RS05140 and CA347_RS12735 and CA347_RS12735

156. Thymidine Transport in via Proton Symport Reversible
   proton [extracellular space] + Thymidine [extracellular space] <=> proton [cytosol] + Thymidine [cytosol]
   Genes: CA347_RS02715

157. Thymidine Transport in via Sodium Symport
   Sodium [extracellular space] + Thymidine [extracellular space] => Sodium [cytosol] + Thymidine [cytosol]
   Genes: CA347_RS14745 or CA347_RS14740

158. thiamine transport via ABC system
   ATP [cytosol] + Water [cytosol] + Thiamin [extracellular space] => ADP [cytosol] + proton [cytosol] + hydrogenphosphate [cytosol] + Thiamin [cytosol]

159. Thiamine Transprot (Passive - Red Blood Cell)
   Thiamin [extracellular space] <=> Thiamin [cytosol]

160. Trimethylamine N-oxide transport via proton symport, reversible
   proton [extracellular space] + Trimethylamine N-oxide [extracellular space] <=> proton [cytosol] + Trimethylamine N-oxide [cytosol]

161. Trimethylamine transport via proton symport, reversible
   proton [extracellular space] + trimethylamine [extracellular space] <=> proton [cytosol] + trimethylamine [cytosol]

162. trehalose transport via PEP:Pyr PTS, EC 2.7.1.69
   Phosphoenolpyruvate [cytosol] + Trehalose [extracellular space] => Pyruvate [cytosol] + alpha,alpha-Trehalose 6-phosphate [cytosol]
   Genes: CA347_RS02380 and CA347_RS02380 and unknown gene and CA347_RS05140

163. uracil transport in via proton symport
   proton [extracellular space] + uracil [extracellular space] => proton [cytosol] + uracil [cytosol]
   Genes: CA347_RS05740

164. Urea Transport via Facilitate Diffusion
   Urea [extracellular space] <=> Urea [cytosol]
   Genes: CA347_RS12235

165. Uridine Transport in via Proton Symport Reversible
   proton [extracellular space] + Uridine [extracellular space] <=> proton [cytosol] + Uridine [cytosol]
   Genes: CA347_RS02715

166. Uridine Transport in via Sodium Symport
   Sodium [extracellular space] + Uridine [extracellular space] => Sodium [cytosol] + Uridine [cytosol]
   Genes: CA347_RS14740 or CA347_RS14745

167. L-valine reversible transport via proton symport
   proton [extracellular space] + L-valine [extracellular space] <=> proton [cytosol] + L-valine [cytosol]
   Genes: CA347_RS06910 or CA347_RS01615 or CA347_RS00985

168. L-Valine Transport in via Sodium Symport
   Sodium [extracellular space] + L-valine [extracellular space] => Sodium [cytosol] + L-valine [cytosol]
   Genes: 1323661.3.315_27.peg

169. xanthine transport in via proton symport
   proton [extracellular space] + Xanthine [extracellular space] => proton [cytosol] + Xanthine [cytosol]
   Genes: 1323661.3.400.peg

170. zinc transport via ABC system, EC 3.6.3.5
   ATP [cytosol] + Water [cytosol] + Zinc [extracellular space] => ADP [cytosol] + proton [cytosol] + hydrogenphosphate [cytosol] + Zinc [cytosol]
   Genes: CA347_RS08015 and unknown gene and CA347_RS08020

171. Major Facilitator (Mfs) Tcdb:2.A.18.6.3
   L-glutamate [extracellular space] + Sodium [extracellular space] => L-glutamate [cytosol] + Sodium [cytosol]
   Genes: CA347_RS12540

172. Free Diffusion
   formaldehyde [extracellular space] <=> formaldehyde [cytosol]

173. Major Facilitator(MFS) TCDB:2.A.1.14.6
   Chloride [extracellular space] <=> Chloride [cytosol]

174. Adenosylcobalamin transport via ABC system
   Adenosylcobalamin [extracellular space] + ATP [cytosol] + Water [cytosol] => Adenosylcobalamin [cytosol] + ADP [cytosol] + proton [cytosol] + hydrogenphosphate [cytosol]
   Genes: 1323661.3.604_55.peg

175. Release of B12 by SIMPle Diffusion
   Adenosylcobalamin [cytosol] => Adenosylcobalamin [extracellular space]

176. Cob(1)alamin transport via ABC system, EC 3.6.3.33
   ATP [cytosol] + Cob(I)alamin [extracellular space] + Water [cytosol] => ADP [cytosol] + Cob(I)alamin [cytosol] + proton [cytosol] + hydrogenphosphate [cytosol]

177. Cobalamin secretion
   Cob(I)alamin [cytosol] => Cob(I)alamin [extracellular space]

178. Copper transport via ABC system, EC 3.6.3.4
   ATP [cytosol] + Cu2+ [extracellular space] + Water [cytosol] => ADP [cytosol] + Cu2+ [cytosol] + proton [cytosol] + hydrogenphosphate [cytosol]
   Genes: CA347_RS13665

179. Copper export via ATPase, EC 3.6.3, 3.6.3.4
   ATP [cytosol] + Cu2+ [cytosol] + Water [cytosol] => ADP [cytosol] + Cu2+ [extracellular space] + proton [cytosol] + hydrogenphosphate [cytosol]
   Genes: CA347_RS13665

180. H+/K+ Gastric/Non-Gastric P-ATPase And ABC ATPase, EC 3.6.3.10, 3.6.3.12
   ATP [cytosol] + Water [cytosol] + potassium [extracellular space] => ADP [cytosol] + proton [extracellular space] + potassium [cytosol] + hydrogenphosphate [cytosol]
   Genes: (CA347_RS11135 or CA347_RS00350) or (CA347_RS00345 or CA347_RS11140) or (CA347_RS11130 or CA347_RS00355)

181. potassium transport via uniport reversible (facilitated diffusion)
   potassium [extracellular space] <=> potassium [cytosol]

182. potassium proton antiporter irreversible
   proton [extracellular space] + potassium [cytosol] => proton [cytosol] + potassium [extracellular space]
   Genes: CA347_RS05160

183. ammonium transport out via K+ antiport
   potassium [cytosol] + Ammonium [extracellular space] => potassium [extracellular space] + Ammonium [cytosol]
   Genes: CA347_RS10915

184. magnesium transport via ABC system, EC 3.6.3.2
   ATP [cytosol] + Water [cytosol] + magnesium [extracellular space] => ADP [cytosol] + proton [cytosol] + magnesium [cytosol] + hydrogenphosphate [cytosol]

185. magnesium transport in/out via permease (no H+)
   magnesium [cytosol] <=> magnesium [extracellular space]
   Genes: CA347_RS12550 or CA347_RS12730

186. D-ribose transport out via ABC system
   ATP [cytosol] + Water [cytosol] + D-ribose [cytosol] => ADP [cytosol] + proton [cytosol] + hydrogenphosphate [cytosol] + D-ribose [extracellular space]
   Genes: unknown gene and CA347_RS01405 and unknown genes

187. D-ribose transport via ABC system, EC 3.6.3.17
   ATP [cytosol] + Water [cytosol] + D-ribose [extracellular space] => ADP [cytosol] + proton [cytosol] + hydrogenphosphate [cytosol] + D-ribose [cytosol]
   Genes: (CA347_RS01405 and unknown genes or CA347_RS01410

Subsystem: Transport, extracellular